Model Exported from COBRA Toolbox (emilpaulitz/PCM): MetaCyc:pyridoxal 5'-phosphate salvage II (plants)
Organism: an organism or community that the file does not name
7 reactions and 2 genes.

1. pyridoxamine-5'-phosphate:oxygen oxidoreductase (deaminating) (R00277), EC 1.4.3.5
   H2O, water + O2, oxygen + H+, proton + Pyridoxamine phosphate -> Ammonia + Hydrogen peroxide + Pyridoxal phosphate  (chloroplast)
   Genes: At5g49970
   Note: Imported from aragem model, gpr from Uniprot

2. pyridoxine 5'-phosphate:oxygen oxidoreductase (R00278), EC 1.4.3.5
   O2, oxygen + Pyridoxine phosphate -> Hydrogen peroxide + Pyridoxal phosphate  (chloroplast)
   Genes: At5g49970
   Note: Imported from aragem model, gpr from Uniprot

3. pyridoxine:NADP+ 4-oxidoreductase (R01708), EC 1.1.1.65
   NADP+ + Pyridoxine <-> NADPH + H+, proton + Pyridoxal  (chloroplast)
   Genes: At5g53580
   Note: Imported from aragem model, gpr from Uniprot

4. ATP:pyridoxal 5'-phosphotransferase (R00174), EC 2.7.1.35
   Adenosine 5-triphosphate + H+, proton + Pyridoxal -> Adenosine 5-diphosphate + Pyridoxal phosphate  (chloroplast)
   Note: Imported from aragem model, gpr from Uniprot

5. ATP:pyridoxine 5'-phosphotransferase (R01909), EC 2.7.1.35
   Adenosine 5-triphosphate + H+, proton + Pyridoxine -> Adenosine 5-diphosphate + Pyridoxine phosphate  (chloroplast)
   Note: Imported from aragem model, gpr from Uniprot

6. pyridoxine-5'-phosphate phosphohydrolase (R01911), EC 3.1.3.74
   H2O, water + Pyridoxine phosphate -> Orthophosphate + 2 H+, proton + Pyridoxine  (chloroplast)
   Note: Imported from aragem model, gpr from Uniprot

7. ATP:pyridoxal 5'-phosphotransferase (R02493), EC 2.7.1.35
   Adenosine 5-triphosphate + H+, proton + Pyridoxamine -> Adenosine 5-diphosphate + Pyridoxamine phosphate  (chloroplast)
   Note: Imported from aragem model, gpr from Uniprot